Riboflavin metabolism in an organism or community that the file does not name
Subsystem of model_spneumoniaeR6 (BioSystemsUM/BioISO), a genome-scale metabolic model of an organism or community that the file does not name. It holds 5 reactions and 4 genes.

1. D-Ribulose5-phosphate=>L-3,4-Dihydroxybutan-2-one4-phosphate+Formate (R07281_C3_cytop), EC 4.1.99.12
   D-Ribulose 5-phosphate -> Formate + L-3,4-Dihydroxybutan-2-one 4-phosphate  (cytoplasmic)
   Genes: ribA [spr0162]
   KEGG R07281

2. 5-Amino-6-(1-D-ribitylamino)uracil+L-3,4-Dihydroxybutan-2-one4-phosphate=>6,7-Dimethyl-8-(D-ribityl)lumazine+2H2O+Orthophosphate (R04457_C3_cytop), EC 2.5.1.78
   L-3,4-Dihydroxybutan-2-one 4-phosphate + 5-Amino-6-(1-D-ribitylamino)uracil -> 2 H2O + 6,7-Dimethyl-8-(D-ribityl)lumazine + Orthophosphate  (cytoplasmic)
   Genes: ribH [spr0161]
   KEGG R04457

3. 26,7-Dimethyl-8-(D-ribityl)lumazine=>Riboflavin+5-Amino-6-(1-D-ribitylamino)uracil (R00066_C3_cytop), EC 2.5.1.9
   2 6,7-Dimethyl-8-(D-ribityl)lumazine -> Riboflavin + 5-Amino-6-(1-D-ribitylamino)uracil  (cytoplasmic)
   Genes: ribC [spr0163]
   KEGG R00066

4. ATP+Riboflavin=>ADP+FMN (R00549_C3_cytop), EC 2.7.1.26
   ATP + Riboflavin -> ADP + FMN  (cytoplasmic)
   Genes: mreA [spr1017]
   KEGG R00549

5. ATP+FMN=>Diphosphate+FAD (R00161_C3_cytop), EC 2.7.7.2
   ATP + FMN -> FAD + Diphosphate  (cytoplasmic)
   Genes: mreA [spr1017]
   KEGG R00161

Genes: ribA, ribH, mreA, ribC